Metabolic pathways - Cellulomonas gilvus (part 2 of 6)
KEGG pathway cga01100
Organism: Cellulomonas gilvus (Prokaryotes > Bacteria > Actinomycetota > Cellulomonas)
The steps and any description are KEGG's general ones. This genome's genes are matched to them by orthology.
Only part of this genome's gene assignments is listed here.

UDP-MurNAc biosynthesis, Fru-6P => UDP-MurNAc (module M00995, complete in this genome):
6. UDP-N-acetyl-3-(1-carboxyvinyl)-D-glucosamine <=> UDP-N-acetylmuramate. UDP-N-acetylmuramate + NAD+ <=> UDP-N-acetyl-3-(1-carboxyvinyl)-D-glucosamine + NADH + H+ (R03191, EC 1.3.1.98). Catalysed by UDP-N-acetylmuramate dehydrogenase: Celgi_0779. Alternatively: UDP-N-acetylmuramate + NADP+ <=> UDP-N-acetyl-3-(1-carboxyvinyl)-D-glucosamine + NADPH + H+ (R03192, EC 1.3.1.98). Catalysed by UDP-N-acetylmuramate dehydrogenase: Celgi_0779.

Glyoxylate cycle (module M00012, complete in this genome):
1. Acetyl-CoA + Oxaloacetate <=> Citrate. Reaction R00351 (Celgi_0719), as in step 1 of module M00009.
2. Citrate <=> cis-Aconitate. Reaction R01325 (Celgi_1469), as in step 2 of module M00009.
3. cis-Aconitate <=> Isocitrate. Reaction R01900 (Celgi_1469), as in step 2 of module M00009.
4. Isocitrate <=> Glyoxylate. Isocitrate <=> Succinate + Glyoxylate (R00479, EC 4.1.3.1). Catalysed by isocitrate/methylisocitrate lyase: Celgi_0624.
5. Acetyl-CoA + Glyoxylate <=> (S)-Malate. (S)-Malate + CoA <=> Acetyl-CoA + H2O + Glyoxylate (R00472, EC 2.3.3.9). Catalysed by malate synthase: Celgi_0623.
6. (S)-Malate <=> Oxaloacetate. Reaction R00342 (Celgi_0934, Celgi_1856), as in step 10 of module M00009.

Pyrimidine deoxyribonucleotide biosynthesis, UDP => dTTP (module M00938, complete in this genome):
1. UDP <=> dUDP. Reaction R02018 (Celgi_2926, Celgi_2924), as in step 7 of module M00053.
2. dUDP <=> dUTP. Reaction R02331 (Celgi_2121), as in step 8 of module M00053.
3. dUTP <=> dUMP. dUTP + H2O <=> dUMP + Diphosphate (R02100, EC 3.6.1.23). Catalysed by dUTP diphosphatase: Celgi_1459.
4. dUMP <=> dTMP. dUMP + 5,10-Methylenetetrahydrofolate <=> Dihydrofolate + dTMP (R02101, EC 2.1.1.45). Catalysed by thymidylate synthase: Celgi_2061.
5. dTMP <=> dTDP. ATP + dTMP <=> ADP + dTDP (R02094, EC 2.7.4.9). Catalysed by dTMP kinase: Celgi_0313.
6. dTDP <=> dTTP. ATP + dTDP <=> ADP + dTTP (R02093, EC 2.7.4.6). Catalysed by nucleoside-diphosphate kinase: Celgi_2121.

Ornithine-ammonia cycle (module M00978, complete in this genome):
1. Ammonia <=> L-Glutamine. ATP + L-Glutamate + Ammonia <=> ADP + Orthophosphate + L-Glutamine (R00253, EC 6.3.1.2). Catalysed by glutamine synthetase: Celgi_1383, Celgi_1388.
2. L-Glutamine <=> Carbamoyl phosphate. 2 ATP + L-Glutamine + HCO3- + H2O <=> 2 ADP + Orthophosphate + L-Glutamate + Carbamoyl phosphate (R00575, EC 6.3.5.5). Catalysed by carbamoyl-phosphate synthase large subunit: Celgi_1780, Celgi_2659; carbamoyl-phosphate synthase small subunit: Celgi_1781.
3. Carbamoyl phosphate <=> L-Citrulline. Carbamoyl phosphate + L-Ornithine <=> Orthophosphate + L-Citrulline (R01398, EC 2.1.3.3). Catalysed by ornithine carbamoyltransferase: Celgi_1950.
4. L-Citrulline <=> N-(L-Arginino)succinate. ATP + L-Citrulline + L-Aspartate <=> AMP + Diphosphate + N-(L-Arginino)succinate (R01954, EC 6.3.4.5). Catalysed by argininosuccinate synthase: Celgi_1948.
5. N-(L-Arginino)succinate <=> L-Arginine. N-(L-Arginino)succinate <=> Fumarate + L-Arginine (R01086, EC 4.3.2.1). Catalysed by argininosuccinate lyase: Celgi_1947.
6. L-Arginine <=> CO2 + Ammonia. L-Arginine + 2 H2O <=> L-Ornithine + CO2 + 2 Ammonia (R13308, EC 3.5.3.27). Catalysed by arginine dihydrolase: Celgi_0508.

Ornithine biosynthesis, glutamate => ornithine (module M00028, complete in this genome):
1. L-Glutamate <=> N-Acetyl-L-glutamate. Acetyl-CoA + L-Glutamate <=> CoA + N-Acetyl-L-glutamate (R00259, EC 2.3.1.1). Catalysed by amino-acid N-acetyltransferase: Celgi_0290; glutamate N-acetyltransferase / amino-acid N-acetyltransferase: Celgi_1953; N-acetylglutamate synthase: Celgi_2410.
2. N-Acetyl-L-glutamate <=> N-Acetyl-L-glutamate 5-phosphate. ATP + N-Acetyl-L-glutamate <=> ADP + N-Acetyl-L-glutamate 5-phosphate (R02649, EC 2.7.2.8). Catalysed by acetylglutamate kinase: Celgi_1952.
3. N-Acetyl-L-glutamate 5-phosphate <=> N-Acetyl-L-glutamate 5-semialdehyde. N-Acetyl-L-glutamate 5-semialdehyde + Orthophosphate + NADP+ <=> N-Acetyl-L-glutamate 5-phosphate + NADPH + H+ (R03443, EC 1.2.1.38). Catalysed by N-acetyl-gamma-glutamyl-phosphate reductase: Celgi_1954.
4. N-Acetyl-L-glutamate 5-semialdehyde <=> N-Acetylornithine. N-Acetylornithine + 2-Oxoglutarate <=> N-Acetyl-L-glutamate 5-semialdehyde + L-Glutamate (R02283, EC 2.6.1.11). Catalysed by acetylornithine/N-succinyldiaminopimelate aminotransferase: Celgi_1951.
5. N-Acetylornithine <=> L-Ornithine. N-Acetylornithine + L-Glutamate <=> L-Ornithine + N-Acetyl-L-glutamate (R02282, EC 2.3.1.35). Catalysed by glutamate N-acetyltransferase / amino-acid N-acetyltransferase: Celgi_1953.

Guanine ribonucleotide biosynthesis, IMP => GDP,GTP (module M00050, complete in this genome):
1. IMP <=> Xanthosine 5'-phosphate. IMP + NAD+ + H2O <=> Xanthosine 5'-phosphate + NADH + H+ (R01130, EC 1.1.1.205). Catalysed by IMP dehydrogenase: Celgi_0885, Celgi_0887.
2. Xanthosine 5'-phosphate <=> GMP. ATP + Xanthosine 5'-phosphate + Ammonia <=> AMP + Diphosphate + GMP (R01230, EC 6.3.5.2). Catalysed by GMP synthase (glutamine-hydrolysing): Celgi_0432, Celgi_0907, Celgi_1476, Celgi_2368. Alternatively: ATP + Xanthosine 5'-phosphate + L-Glutamine + H2O <=> AMP + Diphosphate + GMP + L-Glutamate (R01231, EC 6.3.5.2). Catalysed by GMP synthase (glutamine-hydrolysing): Celgi_0432, Celgi_0907, Celgi_1476, Celgi_2368.
3. GMP <=> GDP. ATP + GMP <=> ADP + GDP (R00332, EC 2.7.4.8). Catalysed by guanylate kinase: Celgi_1777.
4. GDP <=> GTP. ATP + GDP <=> ADP + GTP (R00330, EC 2.7.4.6). Catalysed by nucleoside-diphosphate kinase: Celgi_2121.

Pyrimidine ribonucleotide biosynthesis, UMP => UDP/UTP,CDP/CTP (module M00052, complete in this genome):
1. UMP <=> UDP. ATP + UMP <=> ADP + UDP (R00158, EC 2.7.4.22). Catalysed by uridylate kinase: Celgi_2096.
2. UDP <=> UTP. ATP + UDP <=> ADP + UTP (R00156, EC 2.7.4.6). Catalysed by nucleoside-diphosphate kinase: Celgi_2121.
3. UTP <=> CTP. ATP + UTP + Ammonia <=> ADP + Orthophosphate + CTP (R00571, EC 6.3.4.2). Catalysed by CTP synthase: Celgi_1932. Alternatively: ATP + UTP + L-Glutamine + H2O <=> ADP + Orthophosphate + CTP + L-Glutamate (R00573, EC 6.3.4.2). Catalysed by CTP synthase: Celgi_1932.
4. CTP <=> CDP. ATP + CDP <=> ADP + CTP (R00570, EC 2.7.4.6). Catalysed by nucleoside-diphosphate kinase: Celgi_2121.

NAD biosynthesis, aspartate => quinolinate => NAD (module M00115, complete in this genome):
1. L-Aspartate <=> Iminoaspartate. L-Aspartate + Oxygen <=> Iminoaspartate + Hydrogen peroxide (R00481, EC 1.4.3.16). Catalysed by L-aspartate oxidase: Celgi_0368.
2. Iminoaspartate <=> Quinolinate. Quinolinate + 2 H2O + Orthophosphate <=> Iminoaspartate + Glycerone phosphate (R04292, EC 2.5.1.72). Catalysed by quinolinate synthase: Celgi_1413.
3. Quinolinate <=> Nicotinate D-ribonucleotide. Nicotinate D-ribonucleotide + Diphosphate + CO2 <=> Quinolinate + 5-Phospho-alpha-D-ribose 1-diphosphate (R03348, EC 2.4.2.19). Catalysed by nicotinate-nucleotide pyrophosphorylase (carboxylating): Celgi_0369.
4. Nicotinate D-ribonucleotide <=> Deamino-NAD+. ATP + Nicotinate D-ribonucleotide <=> Diphosphate + Deamino-NAD+ (R03005, EC 2.7.7.1, 2.7.7.18). Catalysed by nicotinate-nucleotide adenylyltransferase: Celgi_1183; HTH-type transcriptional regulator, transcriptional repressor of NAD biosynthesis genes: Celgi_2358.
5. Deamino-NAD+ <=> NAD+. ATP + Deamino-NAD+ + L-Glutamine + H2O <=> AMP + Diphosphate + NAD+ + L-Glutamate (R00257, EC 6.3.5.1). Catalysed by NAD+ synthase (glutamine-hydrolysing): Celgi_1382.

Coenzyme A biosynthesis, pantothenate => CoA (module M00120, complete in this genome):
1. Pantothenate <=> D-4'-Phosphopantothenate. ATP + Pantothenate <=> ADP + D-4'-Phosphopantothenate (R03018, EC 2.7.1.33). Catalysed by type I pantothenate kinase: Celgi_0861.
2. D-4'-Phosphopantothenate <=> (R)-4'-Phosphopantothenoyl-L-cysteine. CTP + D-4'-Phosphopantothenate + L-Cysteine <=> CMP + Diphosphate + (R)-4'-Phosphopantothenoyl-L-cysteine (R04231, EC 6.3.2.5). Catalysed by phosphopantothenoylcysteine decarboxylase / phosphopantothenate---cysteine ligase: Celgi_1775.
3. (R)-4'-Phosphopantothenoyl-L-cysteine <=> Pantetheine 4'-phosphate. (R)-4'-Phosphopantothenoyl-L-cysteine <=> Pantetheine 4'-phosphate + CO2 (R03269, EC 4.1.1.36). Catalysed by phosphopantothenoylcysteine decarboxylase / phosphopantothenate---cysteine ligase: Celgi_1775.
4. Pantetheine 4'-phosphate <=> Dephospho-CoA. ATP + Pantetheine 4'-phosphate <=> Diphosphate + Dephospho-CoA (R03035, EC 2.7.7.3). Catalysed by pantetheine-phosphate adenylyltransferase: Celgi_1163.
5. Dephospho-CoA <=> CoA. ATP + Dephospho-CoA <=> ADP + CoA (R00130, EC 2.7.1.24). Catalysed by dephospho-CoA kinase: Celgi_1625.

Adenine ribonucleotide biosynthesis, IMP => ADP,ATP (module M00049, complete in this genome):
1. IMP <=> N6-(1,2-Dicarboxyethyl)-AMP. GTP + IMP + L-Aspartate <=> GDP + Orthophosphate + N6-(1,2-Dicarboxyethyl)-AMP (R01135, EC 6.3.4.4). Catalysed by adenylosuccinate synthase: Celgi_2754.
2. N6-(1,2-Dicarboxyethyl)-AMP <=> AMP. N6-(1,2-Dicarboxyethyl)-AMP <=> Fumarate + AMP (R01083, EC 4.3.2.2). Catalysed by adenylosuccinate lyase: Celgi_3099.
3. AMP <=> ADP. ATP + AMP <=> 2 ADP (R00127, EC 2.7.4.3). Catalysed by adenylate kinase: Celgi_0837.
4. ADP <=> ATP. ATP + NDP <=> ADP + Nucleoside triphosphate (R00331, EC 2.7.4.6). Catalysed by nucleoside-diphosphate kinase: Celgi_2121.

UDP-Glc biosynthesis, Glc => UDP-Glc (module M00549, complete in this genome):
1. alpha-D-Glucose <=> alpha-D-Glucose 6-phosphate. Reaction R01786 (Celgi_1432, Celgi_2242), as in step 1 of module M00001. Alternatively: Reaction R02189 (Celgi_0849, Celgi_1378), as in step 1 of module M00001.
2. alpha-D-Glucose 6-phosphate <=> D-Glucose 1-phosphate. D-Glucose 1-phosphate <=> alpha-D-Glucose 6-phosphate (R00959, EC 5.4.2.2). Catalysed by phosphoglucomutase: Celgi_0170.
3. D-Glucose 1-phosphate <=> UDP-glucose. UTP + D-Glucose 1-phosphate <=> Diphosphate + UDP-glucose (R00289, EC 2.7.7.9). Catalysed by UTP--glucose-1-phosphate uridylyltransferase: Celgi_0566.

Glycine cleavage system (module M00621, complete in this genome):
1. Glycine + Lipoylprotein <=> [Protein]-S8-aminomethyldihydrolipoyllysine + CO2 (R03425, EC 1.4.4.2). Catalysed by glycine cleavage system P protein (glycine dehydrogenase): Celgi_0088.
2. [Protein]-S8-aminomethyldihydrolipoyllysine + Tetrahydrofolate <=> Dihydrolipoylprotein + 5,10-Methylenetetrahydrofolate + Ammonia (R04125, EC 2.1.2.10). Catalysed by glycine cleavage system T protein (aminomethyltransferase): Celgi_0089.
3. Dihydrolipoylprotein <=> Lipoylprotein. Dihydrolipoylprotein + NAD+ <=> Lipoylprotein + NADH + H+ (R03815, EC 1.8.1.4). Catalysed by dihydrolipoyl dehydrogenase: Celgi_1398.
4. From the substrate of step 2: Glycine + Tetrahydrofolate <=> Ammonia + 5,10-Methylenetetrahydrofolate. Glycine + Tetrahydrofolate + NAD+ <=> 5,10-Methylenetetrahydrofolate + Ammonia + CO2 + NADH + H+ (R01221, EC 1.4.1.27). Catalysed by glycine cleavage system P protein (glycine dehydrogenase): Celgi_0088; dihydrolipoyl dehydrogenase: Celgi_1398; glycine cleavage system T protein (aminomethyltransferase): Celgi_0089; glycine cleavage system H protein: Celgi_0090.

Galactose degradation, Leloir pathway, galactose => alpha-D-glucose-1P (module M00632, complete in this genome):
1. D-Galactose <=> alpha-D-Galactose (R10619, EC 5.1.3.3). Catalysed by aldose 1-epimerase: Celgi_2325, Celgi_3056.
2. alpha-D-Galactose <=> alpha-D-Galactose 1-phosphate. ATP + alpha-D-Galactose <=> ADP + alpha-D-Galactose 1-phosphate (R01092, EC 2.7.1.6). Catalysed by galactokinase: Celgi_0957.
3. alpha-D-Galactose 1-phosphate + UDP-glucose <=> UDP-alpha-D-galactose + D-Glucose 1-phosphate. UDP-glucose + alpha-D-Galactose 1-phosphate <=> D-Glucose 1-phosphate + UDP-alpha-D-galactose (R00955, EC 2.7.7.12). Catalysed by UDPglucose--hexose-1-phosphate uridylyltransferase: Celgi_0958.
4. UDP-alpha-D-galactose <=> UDP-glucose. UDP-glucose <=> UDP-alpha-D-galactose (R00291, EC 5.1.3.2). Catalysed by UDP-glucose 4-epimerase: Celgi_0984, Celgi_1560, Celgi_2708.

Leucine biosynthesis, 2-oxoisovalerate => 2-oxoisocaproate (module M00432, complete in this genome):
1. 3-Methyl-2-oxobutanoic acid + Acetyl-CoA <=> alpha-Isopropylmalate. alpha-Isopropylmalate + CoA <=> Acetyl-CoA + 3-Methyl-2-oxobutanoic acid + H2O (R01213, EC 2.3.3.13). Catalysed by 2-isopropylmalate synthase: Celgi_1250, Celgi_2377.
2. alpha-Isopropylmalate => (2R,3S)-3-Isopropylmalate. alpha-Isopropylmalate <=> 2-Isopropylmaleate + H2O (R03968, EC 4.2.1.33). Catalysed by 3-isopropylmalate/(R)-2-methylmalate dehydratase large subunit: Celgi_1148; 3-isopropylmalate/(R)-2-methylmalate dehydratase small subunit: Celgi_1149. Then: (2R,3S)-3-Isopropylmalate <=> 2-Isopropylmaleate + H2O (R04001, EC 4.2.1.33). Catalysed by 3-isopropylmalate/(R)-2-methylmalate dehydratase large subunit: Celgi_1148; 3-isopropylmalate/(R)-2-methylmalate dehydratase small subunit: Celgi_1149.
3. (2R,3S)-3-Isopropylmalate <=> 4-Methyl-2-oxopentanoate. (2R,3S)-3-Isopropylmalate + NAD+ <=> (2S)-2-Isopropyl-3-oxosuccinate + NADH + H+ (R04426, EC 1.1.1.85). Catalysed by 3-isopropylmalate dehydrogenase: Celgi_2379. Then: 4-Methyl-2-oxopentanoate + CO2 <=> (2S)-2-Isopropyl-3-oxosuccinate (R01652). Non-enzymatic.

Lipoic acid biosynthesis, plants and bacteria, octanoyl-ACP => dihydrolipoyl-E2/H (module M00881, complete in this genome):
1. Octanoyl-[acp] <=> [Lipoyl-carrier protein E2]-N6-octanoyl-L-lysine. Octanoyl-[acp] + Lipoyl-carrier protein E2 <=> [Lipoyl-carrier protein E2]-N6-octanoyl-L-lysine + Acyl-carrier protein (R12427, EC 2.3.1.181). Catalysed by lipoyl(octanoyl) transferase: Celgi_1393.
2. [Lipoyl-carrier protein E2]-N6-octanoyl-L-lysine <=> Enzyme N6-(dihydrolipoyl)lysine. [Lipoyl-carrier protein E2]-N6-octanoyl-L-lysine + [Fe-S] cluster scaffold protein carrying a [4Fe-4S]2+ cluster + 2 S-Adenosyl-L-methionine + 2 Reduced [2Fe-2S] ferredoxin + 8 H+ <=> Enzyme N6-(dihydrolipoyl)lysine + [Fe-S] cluster scaffold protein + 2 Hydrogen sulfide + 4 Fe2+ + 2 L-Methionine + 2 5'-Deoxyadenosine + 2 Oxidized [2Fe-2S] ferredoxin (R12423, EC 2.8.1.8). Catalysed by lipoyl synthase: Celgi_1391.
3. From the substrate of step 1: Octanoyl-[acp] <=> [Glycine cleavage system H]-N6-octanoyl-L-lysine. Octanoyl-[acp] + Glycine cleavage system H <=> [Glycine cleavage system H]-N6-octanoyl-L-lysine + Acyl-carrier protein (R12428, EC 2.3.1.181). Catalysed by lipoyl(octanoyl) transferase: Celgi_1393.
4. [Glycine cleavage system H]-N6-octanoyl-L-lysine <=> Dihydrolipoylprotein. [Glycine cleavage system H]-N6-octanoyl-L-lysine + [Fe-S] cluster scaffold protein carrying a [4Fe-4S]2+ cluster + 2 S-Adenosyl-L-methionine + 2 Reduced [2Fe-2S] ferredoxin + 8 H+ <=> Dihydrolipoylprotein + [Fe-S] cluster scaffold protein + 2 Hydrogen sulfide + 4 Fe2+ + 2 L-Methionine + 2 5'-Deoxyadenosine + 2 Oxidized [2Fe-2S] ferredoxin (R12424, EC 2.8.1.8). Catalysed by lipoyl synthase: Celgi_1391.

C10-C20 isoprenoid biosynthesis, bacteria (module M00364, complete in this genome):
1. Dimethylallyl diphosphate + Isopentenyl diphosphate <=> Geranyl diphosphate. Dimethylallyl diphosphate + Isopentenyl diphosphate <=> Diphosphate + Geranyl diphosphate (R01658, EC 2.5.1.1). Catalysed by geranylgeranyl diphosphate synthase, type I: Celgi_1440; geranylgeranyl diphosphate synthase, type II: Celgi_1516.
2. Geranyl diphosphate + Isopentenyl diphosphate <=> trans,trans-Farnesyl diphosphate. Geranyl diphosphate + Isopentenyl diphosphate <=> Diphosphate + trans,trans-Farnesyl diphosphate (R02003, EC 2.5.1.10). Catalysed by geranylgeranyl diphosphate synthase, type I: Celgi_1440; geranylgeranyl diphosphate synthase, type II: Celgi_1516.
3. trans,trans-Farnesyl diphosphate + Isopentenyl diphosphate <=> Geranylgeranyl diphosphate. trans,trans-Farnesyl diphosphate + Isopentenyl diphosphate <=> Diphosphate + Geranylgeranyl diphosphate (R02061, EC 2.5.1.29). Catalysed by geranylgeranyl diphosphate synthase, type I: Celgi_1440; geranylgeranyl diphosphate synthase, type II: Celgi_1516.

Proline biosynthesis, glutamate => proline (module M00015, complete in this genome):
1. L-Glutamate <=> L-Glutamyl 5-phosphate. ATP + L-Glutamate <=> ADP + L-Glutamyl 5-phosphate (R00239, EC 2.7.2.11). Catalysed by glutamate 5-kinase: Celgi_1180.
2. L-Glutamyl 5-phosphate <=> L-Glutamate 5-semialdehyde. L-Glutamate 5-semialdehyde + Orthophosphate + NADP+ <=> L-Glutamyl 5-phosphate + NADPH + H+ (R03313, EC 1.2.1.41). Catalysed by glutamate-5-semialdehyde dehydrogenase: Celgi_1181.
3. L-Glutamate 5-semialdehyde <=> (S)-1-Pyrroline-5-carboxylate. L-Glutamate 5-semialdehyde <=> (S)-1-Pyrroline-5-carboxylate + H2O (R03314). Non-enzymatic.
4. (S)-1-Pyrroline-5-carboxylate <=> L-Proline. L-Proline + NADP+ <=> (S)-1-Pyrroline-5-carboxylate + NADPH + H+ (R01251, EC 1.5.1.2). Catalysed by pyrroline-5-carboxylate reductase: Celgi_2590.

Dissimilatory nitrate reduction, nitrate => ammonia (module M00530, complete in this genome):
1. Nitrate <=> Nitrite. Nitrite + Acceptor + H2O <=> Nitrate + Reduced acceptor (R00798, EC 1.7.99.-). Catalysed by nitrate reductase / nitrite oxidoreductase, alpha subunit: Celgi_3024; nitrate reductase / nitrite oxidoreductase, beta subunit: Celgi_3023; nitrate reductase gamma subunit: Celgi_3021. Alternatively: Nitrate + Hydroquinone <=> Nitrite + Quinone + H2O (R09497, EC 1.7.5.1). Catalysed by nitrate reductase / nitrite oxidoreductase, alpha subunit: Celgi_3024; nitrate reductase / nitrite oxidoreductase, beta subunit: Celgi_3023; nitrate reductase gamma subunit: Celgi_3021.
2. Nitrite <=> Ammonia. Ammonia + 3 NAD+ + 2 H2O <=> Nitrite + 3 NADH + 3 H+ (R00787, EC 1.7.1.15). Catalysed by nitrite reductase (NADH) large subunit: Celgi_1031, Celgi_2771; nitrite reductase (NADH) small subunit: Celgi_1032.

GDP-Man biosynthesis, Fru-6P => GDP-Man (module M01000, complete in this genome):
1. D-Fructose 6-phosphate <=> D-Mannose 6-phosphate. D-Mannose 6-phosphate <=> D-Fructose 6-phosphate (R00772, EC 5.3.1.8). Catalysed by mannose-6-phosphate isomerase: Celgi_1066.
2. D-Mannose 6-phosphate <=> D-Mannose 1-phosphate (R01818, EC 5.4.2.8). Catalysed by phosphomannomutase: Celgi_1121, Celgi_2510.
3. D-Mannose 1-phosphate <=> GDP-mannose. GTP + D-Mannose 1-phosphate <=> Diphosphate + GDP-mannose (R00885, EC 2.7.7.13). Catalysed by mannose-1-phosphate guanylyltransferase: Celgi_2521.

Cysteine biosynthesis, serine => cysteine (module M00021, complete in this genome):
1. L-Serine <=> O-Acetyl-L-serine. L-Serine + Acetyl-CoA <=> O-Acetyl-L-serine + CoA (R00586, EC 2.3.1.30). Catalysed by serine O-acetyltransferase: Celgi_2187.
2. O-Acetyl-L-serine + Hydrogen sulfide <=> L-Cysteine. O-Acetyl-L-serine + Hydrogen sulfide <=> L-Cysteine + Acetate (R00897, EC 2.5.1.47). Catalysed by cysteine synthase: Celgi_2186.

Phosphate acetyltransferase-acetate kinase pathway, acetyl-CoA => acetate (module M00579, complete in this genome):
1. Acetyl-CoA <=> Acetyl phosphate. Acetyl-CoA + Orthophosphate <=> CoA + Acetyl phosphate (R00230, EC 2.3.1.8). Catalysed by phosphate acetyltransferase: Celgi_0901.
2. Acetyl phosphate <=> Acetate. ATP + Acetate <=> ADP + Acetyl phosphate (R00315, EC 2.7.2.1). Catalysed by acetate kinase: Celgi_0900.

Proline degradation, proline => glutamate (module M00970, complete in this genome):
1. L-Proline <=> (S)-1-Pyrroline-5-carboxylate. L-Proline + Quinone <=> (S)-1-Pyrroline-5-carboxylate + Hydroquinone (R01253, EC 1.5.5.2). Catalysed by RHH-type transcriptional regulator, proline utilization regulon repressor / proline dehydrogenase / delta 1-pyrroline-5-carboxylate dehydrogenase: Celgi_1500.
2. (S)-1-Pyrroline-5-carboxylate <=> L-Glutamate 5-semialdehyde. L-Glutamate 5-semialdehyde <=> (S)-1-Pyrroline-5-carboxylate + H2O (R03314). Non-enzymatic.
3. L-Glutamate 5-semialdehyde <=> L-Glutamate. L-Glutamate 5-semialdehyde + NADP+ + H2O <=> L-Glutamate + NADPH + H+ (R13148, EC 1.2.1.88). Catalysed by RHH-type transcriptional regulator, proline utilization regulon repressor / proline dehydrogenase / delta 1-pyrroline-5-carboxylate dehydrogenase: Celgi_1500.

beta-Oxidation (module M00087, partly present):
1. Palmitoyl-CoA <=> trans-Hexadec-2-enoyl-CoA. Palmitoyl-CoA + FAD <=> trans-Hexadec-2-enoyl-CoA + FADH2 (R01279, EC 1.3.3.6). Catalysed by acyl-CoA oxidase: Celgi_2729.
2. trans-Hexadec-2-enoyl-CoA <=> (S)-3-Hydroxyhexadecanoyl-CoA. Reaction R04738.
3. (S)-3-Hydroxyhexadecanoyl-CoA <=> 3-Oxopalmitoyl-CoA. Reaction R04737.
4. 3-Oxopalmitoyl-CoA <=> Tetradecanoyl-CoA + Acetyl-CoA. Tetradecanoyl-CoA + Acetyl-CoA <=> CoA + 3-Oxopalmitoyl-CoA (R03991, EC 2.3.1.16). Catalysed by acetyl-CoA acyltransferase: Celgi_1484.
5. Tetradecanoyl-CoA <=> trans-Tetradec-2-enoyl-CoA. Tetradecanoyl-CoA + FAD <=> trans-Tetradec-2-enoyl-CoA + FADH2 (R03990, EC 1.3.3.6). Catalysed by acyl-CoA oxidase: Celgi_2729.
6. trans-Tetradec-2-enoyl-CoA <=> (S)-3-Hydroxytetradecanoyl-CoA. Reaction R04740.
7. (S)-3-Hydroxytetradecanoyl-CoA <=> 3-Oxotetradecanoyl-CoA. Reaction R04739.
8. 3-Oxotetradecanoyl-CoA <=> Lauroyl-CoA + Acetyl-CoA. Lauroyl-CoA + Acetyl-CoA <=> CoA + 3-Oxotetradecanoyl-CoA (R03858, EC 2.3.1.16). Catalysed by acetyl-CoA acyltransferase: Celgi_1484.
9. Lauroyl-CoA <=> 2-trans-Dodecenoyl-CoA. Lauroyl-CoA + FAD <=> 2-trans-Dodecenoyl-CoA + FADH2 (R03857, EC 1.3.3.6). Catalysed by acyl-CoA oxidase: Celgi_2729.
10. 2-trans-Dodecenoyl-CoA <=> (S)-3-Hydroxydodecanoyl-CoA. Reaction R04170.
11. (S)-3-Hydroxydodecanoyl-CoA <=> 3-Oxododecanoyl-CoA. Reaction R04741.
12. 3-Oxododecanoyl-CoA <=> Decanoyl-CoA + Acetyl-CoA. Decanoyl-CoA + Acetyl-CoA <=> CoA + 3-Oxododecanoyl-CoA (R04742, EC 2.3.1.16). Catalysed by acetyl-CoA acyltransferase: Celgi_1484.
13. Decanoyl-CoA <=> trans-Dec-2-enoyl-CoA. Decanoyl-CoA + FAD <=> trans-Dec-2-enoyl-CoA + FADH2 (R04754, EC 1.3.3.6). Catalysed by acyl-CoA oxidase: Celgi_2729.
14. trans-Dec-2-enoyl-CoA <=> (S)-Hydroxydecanoyl-CoA. Reaction R04744.
15. (S)-Hydroxydecanoyl-CoA <=> 3-Oxodecanoyl-CoA. Reaction R04743.
16. 3-Oxodecanoyl-CoA <=> Octanoyl-CoA + Acetyl-CoA. Octanoyl-CoA + Acetyl-CoA <=> CoA + 3-Oxodecanoyl-CoA (R03778, EC 2.3.1.16). Catalysed by acetyl-CoA acyltransferase: Celgi_1484.
17. Octanoyl-CoA <=> trans-Oct-2-enoyl-CoA. Octanoyl-CoA + FAD <=> trans-Oct-2-enoyl-CoA + FADH2 (R03777, EC 1.3.3.6). Catalysed by acyl-CoA oxidase: Celgi_2729.
18. trans-Oct-2-enoyl-CoA <=> (S)-3-Hydroxyoctanoyl-CoA. Reaction R04746.
19. (S)-3-Hydroxyoctanoyl-CoA <=> 3-Oxooctanoyl-CoA. Reaction R04745.
20. 3-Oxooctanoyl-CoA <=> Hexanoyl-CoA + Acetyl-CoA. Hexanoyl-CoA + Acetyl-CoA <=> CoA + 3-Oxooctanoyl-CoA (R04747, EC 2.3.1.16). Catalysed by acetyl-CoA acyltransferase: Celgi_1484.
21. Hexanoyl-CoA <=> trans-Hex-2-enoyl-CoA. Hexanoyl-CoA + FAD <=> trans-Hex-2-enoyl-CoA + FADH2 (R04751, EC 1.3.3.6). Catalysed by acyl-CoA oxidase: Celgi_2729.
22. trans-Hex-2-enoyl-CoA <=> (S)-Hydroxyhexanoyl-CoA. Reaction R04749.
23. (S)-Hydroxyhexanoyl-CoA <=> 3-Oxohexanoyl-CoA. Reaction R04748.
24. 3-Oxohexanoyl-CoA <=> Butanoyl-CoA + Acetyl-CoA. Acetyl-CoA + Butanoyl-CoA <=> CoA + 3-Oxohexanoyl-CoA (R01177, EC 2.3.1.16, 2.3.1.9). Catalysed by acetyl-CoA C-acetyltransferase: Celgi_2731; acetyl-CoA acyltransferase: Celgi_1484.
25. Butanoyl-CoA <=> Crotonoyl-CoA. Butanoyl-CoA + FAD <=> FADH2 + Crotonoyl-CoA (R01175, EC 1.3.3.6). Catalysed by acyl-CoA oxidase: Celgi_2729.
26. Crotonoyl-CoA <=> (S)-3-Hydroxybutanoyl-CoA. Reaction R03026.
27. (S)-3-Hydroxybutanoyl-CoA <=> Acetoacetyl-CoA. Reaction R01975.
28. Acetoacetyl-CoA <=> Acetyl-CoA. 2 Acetyl-CoA <=> CoA + Acetoacetyl-CoA (R00238, EC 2.3.1.16, 2.3.1.9). Catalysed by acetyl-CoA C-acetyltransferase: Celgi_2731; acetyl-CoA acyltransferase: Celgi_1484.

Tetrahydrofolate biosynthesis, GTP => THF (module M00126, partly present):
1. GTP <=> Formamidopyrimidine nucleoside triphosphate. GTP + H2O <=> Formamidopyrimidine nucleoside triphosphate (R00428, EC 3.5.4.16). Catalysed by GTP cyclohydrolase IA: Celgi_0356.
2. Formamidopyrimidine nucleoside triphosphate <=> 2,5-Diaminopyrimidine nucleoside triphosphate. Formamidopyrimidine nucleoside triphosphate + H2O <=> 2,5-Diaminopyrimidine nucleoside triphosphate + Formate (R05046, EC 3.5.4.16). Catalysed by GTP cyclohydrolase IA: Celgi_0356.
3. 2,5-Diaminopyrimidine nucleoside triphosphate <=> 2,5-Diamino-6-(5'-triphosphoryl-3',4'-trihydroxy-2'-oxopentyl)-amino-4-oxopyrimidine (R05048, EC 3.5.4.16). Catalysed by GTP cyclohydrolase IA: Celgi_0356.
4. 2,5-Diamino-6-(5'-triphosphoryl-3',4'-trihydroxy-2'-oxopentyl)-amino-4-oxopyrimidine <=> 7,8-Dihydroneopterin 3'-triphosphate. 7,8-Dihydroneopterin 3'-triphosphate + H2O <=> 2,5-Diamino-6-(5'-triphosphoryl-3',4'-trihydroxy-2'-oxopentyl)-amino-4-oxopyrimidine (R04639, EC 3.5.4.16). Catalysed by GTP cyclohydrolase IA: Celgi_0356.
5. 7,8-Dihydroneopterin 3'-triphosphate <=> Dihydroneopterin phosphate. Reaction R04638.
6. Dihydroneopterin phosphate <=> 7,8-Dihydroneopterin. Reaction R04621.
- Alternative to steps 5-6: 7,8-Dihydroneopterin 3'-triphosphate <=> 7,8-Dihydroneopterin. 7,8-Dihydroneopterin 3'-triphosphate + 3 H2O <=> 7,8-Dihydroneopterin + 3 Orthophosphate (R04620, EC 3.1.3.1). Catalysed by alkaline phosphatase: Celgi_0997.
7. 7,8-Dihydroneopterin <=> 6-(Hydroxymethyl)-7,8-dihydropterin. 7,8-Dihydroneopterin <=> Glycolaldehyde + 6-(Hydroxymethyl)-7,8-dihydropterin (R03504, EC 4.1.2.25). Catalysed by dihydroneopterin aldolase / 2-amino-4-hydroxy-6-hydroxymethyldihydropteridine diphosphokinase: Celgi_0361.
8. 6-(Hydroxymethyl)-7,8-dihydropterin <=> 6-Hydroxymethyl-7,8-dihydropterin diphosphate. ATP + 6-(Hydroxymethyl)-7,8-dihydropterin <=> AMP + 6-Hydroxymethyl-7,8-dihydropterin diphosphate (R03503, EC 2.7.6.3). Catalysed by dihydroneopterin aldolase / 2-amino-4-hydroxy-6-hydroxymethyldihydropteridine diphosphokinase: Celgi_0361.
9. From the product of step 7: 6-(Hydroxymethyl)-7,8-dihydropterin <=> Dihydropteroate. 6-(Hydroxymethyl)-7,8-dihydropterin + 4-Aminobenzoate <=> Dihydropteroate + H2O (R03066, EC 2.5.1.15). Catalysed by dihydropteroate synthase: Celgi_0360, Celgi_2539.
10. From the product of step 8: 6-Hydroxymethyl-7,8-dihydropterin diphosphate <=> Dihydropteroate. 6-Hydroxymethyl-7,8-dihydropterin diphosphate + 4-Aminobenzoate <=> Diphosphate + Dihydropteroate (R03067, EC 2.5.1.15). Catalysed by dihydropteroate synthase: Celgi_0360, Celgi_2539.
11. Dihydropteroate <=> Dihydrofolate. ATP + Dihydropteroate + L-Glutamate <=> ADP + Orthophosphate + Dihydrofolate (R02237, EC 6.3.2.12, 6.3.2.17). Catalysed by dihydrofolate synthase / folylpolyglutamate synthase: Celgi_2128.
12. Dihydrofolate <=> Tetrahydrofolate. Tetrahydrofolate + NAD+ <=> Dihydrofolate + NADH + H+ (R00936, EC 1.5.1.3). Catalysed by dihydrofolate reductase: Celgi_2060. Alternatively: Tetrahydrofolate + NADP+ <=> Dihydrofolate + NADPH + H+ (R00939, EC 1.5.1.3). Catalysed by dihydrofolate reductase: Celgi_2060.

Heme biosynthesis, plants and bacteria, glutamate => heme (module M00121, partly present):
1. L-Glutamate <=> L-Glutamyl-tRNA(Glu). tRNA(Glu) + L-Glutamate + ATP <=> L-Glutamyl-tRNA(Glu) + Diphosphate + AMP (R05578, EC 6.1.1.17). Catalysed by glutamyl-tRNA synthetase: Celgi_2351.
2. L-Glutamyl-tRNA(Glu) <=> (S)-4-Amino-5-oxopentanoate. Reaction R04109 (Celgi_3101), as in step 1 of module M00926.
3. (S)-4-Amino-5-oxopentanoate <=> 5-Aminolevulinate. Reaction R02272 (Celgi_3107), as in step 2 of module M00926.
4. 5-Aminolevulinate <=> Porphobilinogen. Reaction R00036 (Celgi_3106), as in step 3 of module M00926.
5. Porphobilinogen <=> Hydroxymethylbilane. Reaction R00084 (Celgi_3104), as in step 4 of module M00926.
6. Hydroxymethylbilane <=> Uroporphyrinogen III. Reaction R03165 (Celgi_1034, Celgi_3105), as in step 5 of module M00926.
7. Uroporphyrinogen III <=> Coproporphyrinogen III. Reaction R03197 (Celgi_3102), as in step 6 of module M00926.
8. Coproporphyrinogen III <=> Protoporphyrinogen IX. Reaction R03220 or R06895.
9. Protoporphyrinogen IX <=> Protoporphyrin. Protoporphyrinogen IX + 3 Oxygen <=> Protoporphyrin + 3 Hydrogen peroxide (R03222, EC 1.3.3.4). Catalysed by protoporphyrinogen/coproporphyrinogen III oxidase: Celgi_3103. Alternatively: Protoporphyrinogen IX + 3 Quinone <=> Protoporphyrin + 3 Hydroquinone (R09489, EC 1.3.5.3). Catalysed by menaquinone-dependent protoporphyrinogen oxidase: Celgi_1042, Celgi_1392.
10. Protoporphyrin <=> Heme. Protoporphyrin + Fe2+ <=> Heme + 2 H+ (R00310, EC 4.98.1.1). Catalysed by protoporphyrin/coproporphyrin ferrochelatase: Celgi_1048.

Reductive citrate cycle (Arnon-Buchanan cycle) (module M00173, partly present):
1. Acetyl-CoA <=> Pyruvate. Reaction R01196 or R10866.
2. Pyruvate <=> Phosphoenolpyruvate. ATP + Pyruvate + Orthophosphate <=> AMP + Phosphoenolpyruvate + Diphosphate (R00206, EC 2.7.9.1). Catalysed by pyruvate, orthophosphate dikinase: Celgi_1235.
3. Phosphoenolpyruvate <=> Oxaloacetate. Orthophosphate + Oxaloacetate <=> H2O + Phosphoenolpyruvate + CO2 (R00345, EC 4.1.1.31). Catalysed by phosphoenolpyruvate carboxylase: Celgi_1195.
4. Oxaloacetate <=> (S)-Malate. Reaction R00342 (Celgi_0934, Celgi_1856), as in step 10 of module M00009.
5. (S)-Malate <=> Fumarate. Reaction R01082 (Celgi_0680), as in step 9 of module M00009.
6. Fumarate <=> Succinate. Reaction R02164 (Celgi_2524, Celgi_2525, Celgi_2522, Celgi_2523), as in step 8 of module M00009.
7. Succinate <=> Succinyl-CoA. Reaction R00405 (Celgi_0924, Celgi_0923), as in step 7 of module M00009.
8. Succinyl-CoA <=> 2-Oxoglutarate. Reaction R01197.
9. 2-Oxoglutarate <=> Isocitrate. Reaction R00267 (Celgi_0932), as in step 3 of module M00009.
10. Isocitrate <=> cis-Aconitate. Reaction R01900 (Celgi_1469), as in step 2 of module M00009.
11. cis-Aconitate <=> Citrate. Reaction R01325 (Celgi_1469), as in step 2 of module M00009.
12. Citrate <=> (3S)-Citryl-CoA. Reaction R01322.
13. (3S)-Citryl-CoA <=> Oxaloacetate + Acetyl-CoA. Reaction R00354.

Riboflavin biosynthesis, plants and bacteria, GTP => riboflavin/FMN/FAD (module M00125, partly present):
1. GTP <=> 2,5-Diamino-6-(5-phospho-D-ribosylamino)pyrimidin-4(3H)-one. GTP + 4 H2O <=> Formate + 2,5-Diamino-6-(5-phospho-D-ribosylamino)pyrimidin-4(3H)-one + 2 Orthophosphate (R00425, EC 3.5.4.25). Catalysed by 3,4-dihydroxy 2-butanone 4-phosphate synthase / GTP cyclohydrolase II: Celgi_1766.
2. 2,5-Diamino-6-(5-phospho-D-ribosylamino)pyrimidin-4(3H)-one <=> 5-Amino-6-(5'-phosphoribosylamino)uracil. 2,5-Diamino-6-(5-phospho-D-ribosylamino)pyrimidin-4(3H)-one + H2O <=> 5-Amino-6-(5'-phosphoribosylamino)uracil + Ammonia (R03459, EC 3.5.4.26). Catalysed by diaminohydroxyphosphoribosylaminopyrimidine deaminase / 5-amino-6-(5-phosphoribosylamino)uracil reductase: Celgi_1768.
